Tyrosine metabolism in Gardnerella vaginalis
Subsystem of 2702.333 (emmamglass/Gardnerella_Pangenome), a genome-scale metabolic model of Gardnerella vaginalis. It holds 5 reactions and 4 genes.
The model file names no subsystems; reactions are grouped by the subsystem or pathway that their identifiers have in BiGG, VMH, KEGG or MetaCyc, so a group may be only a fragment of its pathway.
Gene identifiers with a prefix, such as mtv:RVBD_0781, appear to be sequence matches in KEGG and can belong to other species.

reaction | equation | compartment | EC | gene rule | PMID
3,4-Dihydroxy-L-Phenylalanine:Oxygen 4,5-Oxidoreductase (Recyclizing) | L-Dopa + O2 => 4-(L-Alanin-3-yl)-2-hydroxy-cis,cis-muconate 6-semialdehyde + H+ | cytosol | 1.13.11.-, 1.13.11.29 | mtv:RVBD_0781 | -
5-Oxopent-3-ene-1,2,5-tricarboxylate carboxy-lyase | 5-Carboxy-2-oxohept-3-enedioate + H+ => 2-Hydroxyhepta-2,4-dienedioate + CO2 | cytosol | 4.1.1.68 | aad:TC41_0457 | -
rxn02885 | 2-Oxohept-3-enedioate <=> 2-Hydroxyhepta-2,4-dienedioate | cytosol | 5.3.2.M1, 5.3.3.- | aad:TC41_0457 | -
3-(4-Hydroxyphenyl)pyruvate keto-enol-isomerase | p-hydroxyphenylpyruvate => 4-Hydroxy-enol-phenylpyruvate | cytosol | 5.3.2.1 | pmf:P9303_17651 | -
3,4-Dihydroxyphenylglycolaldehyde Reductase | 3,4-Dihydroxymandelaldehyde + NADH + H+ <=> 3,4-Dihydroxyphenylethyleneglycol + NAD | cytosol | 1.1.1.1 | gva:HMPREF0424_0254 | -